Cardiolipin Biosynthesis CL(14:0/14:1(9Z)/15:1(9Z)/23:1(9Z)) (SMP0007670, PW008528)

Organism: Saccharomyces cerevisiae
Category: Metabolite Pathway / Metabolic

Description:
The biosynthesis of cardiolipin (CL) begins in the endoplasmic reticulum. Glycerone phosphate interacts with an NADPH resulting in the release of NADP and glycerol 3-phosphate. Glycerol 3-phosphate reacts with glycerol-3-phosphate O-acyltransferase resulting in the release of 1-acyl-sn-glycerol 3-phosphate (lysophosphatidic acid or LysoPA). The resulting compound reacts with an acyl-CoA via lysophosphatidate acyltransferase, resulting in the release of a phosphatidic acid (PA or 1,2-diacyl-sn-glycerol 3-phosphate). Phosphatidic acid is transported to the mitochondrial outer membrane. Once in, it gets transported into the mitochondrial inner membrane. The phosphatidic acid reacts with cytidine triphosphate through a phosphatidate cytidyltransferase resulting in the release of a CDP-diacylglycerol (CDP-DG). The resulting compound reacts with a glycerol 3-phosphate through a CDP-diacylglycerol-glycerol-3-phosphate 3-phosphatidyltransferase resulting in the release of cytidine monophosphate and phosphatidylglycerophosphate (PGP). PGP reacts with phosphatidylglycerophosphatase GEP4 resulting in the release of phosphatidylglycerol (PG). PG reacts with a CDP-DG through a cardiolipin synthase resulting in the release of CL and cytidine monophosphate. Cardiolipin remodelling begins with the removal of an acyl chain to form 1-monolysocardiolipin (1-MLCL) via the lipase Cld1p. This is followed by the enzyme Taz1p transferring an acyl chain from a phospholipid (e.g. phosphatidylcholine) to reform cardiolipin.

Reactions and transport:
1. Hydrogen Ion + Glycerone phosphate + NADPH => NADP + Glycerol 3-phosphate
2. (2E)-Hexadecenoyl-CoA + Glycerol 3-phosphate => Coenzyme A + 1-palmitoylglycerol 3-phosphate; catalysed by Glycerol-3-phosphate O-acyltransferase (GPT2, SCT1)
3. Palmityl-CoA + 1-palmitoylglycerol 3-phosphate => Coenzyme A + PA(14:0/14:1(9Z)); catalysed by oleoyl-CoA: lysophosphatidate acyltransferase (LOA1, ALE1, TGL4, SLC1, TGL5)
4. Transport: PA(14:0/14:1(9Z)) [Mitochondrial Outer Membrane] => PA(14:0/14:1(9Z)) [Inner Membrane]; transporter: Ups1/Mdm35p heterodimer (UPS1, MDM35)
5. Transport: PA(14:0/14:1(9Z)) [Endoplasmic Reticulum] => PA(14:0/14:1(9Z)) [Mitochondrial Outer Membrane]; transporter: ERMES COMPLEX (MMM1, MDM12, MDM10, MDM34)
6. PA(14:0/14:1(9Z)) + Cytidine triphosphate + Hydrogen Ion => CDP-DG(14:0/14:1(9Z)) + Pyrophosphate; catalysed by Phosphatidate cytidylyltransferase (CDS1, TAM41); EC 2.7.7.41
7. CDP-DG(14:0/14:1(9Z)) + Glycerol 3-phosphate => Cytidine monophosphate + PGP(16:0/16:0) + Hydrogen Ion; catalysed by CDP-diacylglycerol--glycerol-3-phosphate 3-phosphatidyltransferase (PGS1); EC 2.7.8.5
8. Water + PGP(16:0/16:0) => PG(16:0/16:0) + Phosphate; catalysed by Phosphatidylglycerophosphatase GEP4, mitochondrial (GEP4); EC 3.1.3.27
9. PG(16:0/16:0) + CDP-DG(15:1(9Z)/23:1(9Z)) => Cytidine monophosphate + CL(14:0/14:1(9Z)/15:1(9Z)/23:1(9Z)) + Hydrogen Ion; catalysed by Cardiolipin synthase (CMP-forming) (CRD1); EC 2.7.8.41
10. CL(14:0/14:1(9Z)/15:1(9Z)/23:1(9Z)) => CL(14:0/14:1(9Z)/15:1(9Z)/23:1(9Z)) (the change is not specified)
11. CL(14:0/14:1(9Z)/15:1(9Z)/23:1(9Z)) => 1-MLCL(0:0/14:0/14:1(9Z)/15:1(9Z)); catalysed by lipase Cldp1 (CENPK1137D_3078)
12. 1-MLCL(0:0/14:0/14:1(9Z)/15:1(9Z)) => 2-MLCL(14:0/14:1(9Z)/15:1(9Z)/0:0)
13. 2-MLCL(14:0/14:1(9Z)/15:1(9Z)/0:0) => 2-MLCL(14:0/14:1(9Z)/15:1(9Z)/0:0) (the change is not specified)
14. 2-MLCL(14:0/14:1(9Z)/15:1(9Z)/0:0) => CL(14:0/14:1(9Z)/15:1(9Z)/23:1(9Z)); catalysed by transacylase Taz1p (CENPK1137D_1833)

Proteins:
Glycerol-3-phosphate O-acyltransferase 2 (GPT2, P36148); Glycerol-3-phosphate O-acyltransferase 1 (SCT1, P32784); acyl-CoA:lyso-phospholipid acyltransferase (ALE1, Q08548); Probable 1-acyl-sn-glycerol-3-phosphate acyltransferase (SLC1, P33333); Lipase 4 (TGL4, P36165); Lysophosphatidic acid:oleoyl-CoA acyltransferase 1 (LOA1, Q06508); Lipase 5 (TGL5, Q12043); CDP-diacylglycerol--glycerol-3-phosphate 3-phosphatidyltransferase (PGS1, P25578); Phosphatidate cytidylyltransferase, mitochondrial (TAM41, P53230); Phosphatidylglycerophosphatase GEP4, mitochondrial (GEP4, P38812); Protein UPS1, mitochondrial (UPS1, Q05776); Mitochondrial distribution and morphology protein 34 (MDM34, P53083); Phosphatidate cytidylyltransferase (CDS1, P38221); Mitochondrial distribution and morphology protein 35 (MDM35, O60200); Maintenance of mitochondrial morphology protein 1 (MMM1, P41800); Mitochondrial distribution and morphology protein 10 (MDM10, P18409); Mitochondrial distribution and morphology protein 12 (MDM12, Q92328); Cardiolipin synthase (CMP-forming) (CRD1, Q07560); lipase Cldp1 (CENPK1137D_3078, N1P9W4); transacylase Taz1p (CENPK1137D_1833, N1NWI7)

Metabolites:
(2E)-Hexadecenoyl-CoA; 1-MLCL(0:0/14:0/14:1(9Z)/15:1(9Z)); 1-palmitoylglycerol 3-phosphate; 2-MLCL(14:0/14:1(9Z)/15:1(9Z)/0:0); CDP-DG(14:0/14:1(9Z)); CDP-DG(15:1(9Z)/23:1(9Z)); CL(14:0/14:1(9Z)/15:1(9Z)/23:1(9Z)); Coenzyme A; Cytidine monophosphate; Cytidine triphosphate; Glycerol 3-phosphate; Glycerone phosphate; Hydrogen Ion; NADP; NADPH; PA(14:0/14:1(9Z)); PG(16:0/16:0); PGP(16:0/16:0); Palmityl-CoA; Phosphate; Pyrophosphate; Water

References:
PMID 8196651, PMID 7961476, PMID 15210723, PMID 7476212, PMID 8789261, PMID 9169874, PMID 11544256, PMID 8196765, PMID 24374639, PMID 7608137, PMID 1332308, PMID 8972579, PMID 8203164